ubiquinol-8 biosynthesis (eukaryotic) in uncultured Clostridium sp.
Subsystem of 59620.0 (lanl/friendlyNets), a genome-scale metabolic model of uncultured Clostridium sp.. It holds 3 reactions.
The model file names no subsystems; reactions are grouped by the subsystem or pathway that their identifiers have in BiGG, VMH, KEGG or MetaCyc, so a group may be only a fragment of its pathway.

- NADPH + O2 + H+ + 3-Octaprenyl-4-hydroxybenzoate -> 3,4-dihydroxy-5-all-trans-octaprenylbenzoate + H2O + NADP in the cytosol. RXN-9277 (EC 1.14.13.-), no gene assigned.
- S-Adenosyl-L-methionine + 3,4-dihydroxy-5-all-trans-octaprenylbenzoate -> S-Adenosyl-homocysteine + H+ + 3-(3,7,11,15,19,23-octamethyltetracosa-2,6,10,14,18,22-hexaenyl) -4-hydroxy-5-methoxy-benzoic acid in the cytosol. 3-octaprenyl-4,5-dihydroxybenzoate methyltransferase (EC 2.1.1.114), no gene assigned.
- 3-(3,7,11,15,19,23-octamethyltetracosa-2,6,10,14,18,22-hexaenyl) -4-hydroxy-5-methoxy-benzoic acid + H+ -> CO2 + 2-Octaprenyl-6-methoxyphenol in the cytosol. RXN-9283 (EC 4.1.1.-), no gene assigned.